Purine metabolism in Rhizobium etli CFN 42
Subsystem of KBase model GCF_000092045.1, a genome-scale metabolic model of Rhizobium etli CFN 42. It holds 64 reactions and 85 genes.
The model file names no subsystems; reactions are grouped by the subsystem or pathway that their identifiers have in BiGG, VMH, KEGG or MetaCyc, so a group may be only a fragment of its pathway.

1. guanosine-3',5'-bis(diphosphate) 3'-diphosphohydrolase (rxn00242_c0), EC 3.1.7.2
   H2O + Guanosine 3',5'-bis(diphosphate) → PPi + GDP  (cytosol)
   Genes: RHE_RS28120 and RHE_RS07075
   KEGG R00336

2. (S)-ureidoglycolate amidohydrolase (decarboxylating) (rxn00327_c0), EC 3.5.1.116, 3.5.3.19
   H2O + 2 H+ + Ureidoglycolate → CO2 + 2 NH3 + Glyoxalate  (cytosol)
   Genes: RHE_RS16065
   KEGG R00469

3. ATP:AMP phosphotransferase (rxn00097_c0), EC 2.7.4.3
   ATP + AMP + H+ ⇌ 2 ADP  (cytosol)
   Genes: RHE_RS08680
   KEGG R00127

4. (S)(+)-Allantoin racemase (rxn02761_c0), EC 5.1.99.3
   Allantoin ⇌ (R)-Allantoin  (cytosol)
   Genes: RHE_RS14850
   KEGG R03925

5. AMP phosphoribohydrolase (rxn00131_c0), EC 3.2.2.4
   H2O + AMP ⇌ ribose-5-phosphate + Adenine  (cytosol)
   Genes: RHE_RS06785
   KEGG R00182

6. Adenine aminohydrolase (rxn00926_c0), EC 3.5.4.2
   H2O + H+ + Adenine → NH3 + HYXN  (cytosol)
   Genes: RHE_RS17480 and RHE_RS15825
   KEGG R01244

7. IMP:diphosphate phospho-D-ribosyltransferase (rxn00836_c0), EC 2.4.2.8
   PRPP + HYXN → PPi + H+ + IMP  (cytosol)
   Genes: RHE_RS19430
   KEGG R01132

8. IMP:L-aspartate ligase (GDP-forming) (rxn00838_c0), EC 6.3.4.4
   GTP + L-Aspartate + IMP → Phosphate + GDP + 2 H+ + Adenylosuccinate  (cytosol)
   Genes: RHE_RS17100
   KEGG R01135

9. N6-(1,2-dicarboxyethyl)AMP AMP-lyase (fumarate-forming) (rxn00800_c0), EC 4.3.2.2
   Adenylosuccinate ⇌ AMP + Fumarate  (cytosol)
   Genes: RHE_RS11615
   KEGG R01083

10. 1-(5'-Phosphoribosyl)-5-amino-4-(N-succinocarboxamide)-imidazole AMP-lyase (rxn03136_c0), EC 4.3.2.2
   SAICAR ⇌ H+ + Fumarate + AICAR  (cytosol)
   Genes: RHE_RS11615
   KEGG R04559

11. 10-Formyltetrahydrofolate:5'-phosphoribosyl-5-amino-4-imidazolecarboxamide formyltransferase (rxn03137_c0), EC 2.1.2.3
   10-Formyltetrahydrofolate + AICAR ⇌ Tetrahydrofolate + FAICAR  (cytosol)
   Genes: RHE_RS21000
   KEGG R04560

12. 10-Formyltetrahydrofolate:5'-phosphoribosylglycinamide formyltransferase (rxn03004_c0), EC 2.1.2.2
   10-Formyltetrahydrofolate + GAR ⇌ H+ + Tetrahydrofolate + N-Formyl-GAR  (cytosol)
   Genes: RHE_RS07585
   KEGG R04325

13. 5'-Phosphoribosylformylglycinamide:L-glutamine amido-ligase (ADP-forming) (rxn03084_c0), EC 6.3.5.3
   H2O + ATP + L-Glutamine + N-Formyl-GAR → ADP + Phosphate + L-Glutamate + H+ + 5'-Phosphoribosylformylglycinamidine  (cytosol)
   Genes: RHE_RS11650 and RHE_RS11660 and RHE_RS11685
   KEGG R04463

14. 2-(Formamido)-N1-(5-phosphoribosyl)acetamidine cyclo-ligase (ADP-forming) (rxn02937_c0), EC 6.3.3.1
   ATP + 5'-Phosphoribosylformylglycinamidine ⇌ ADP + Phosphate + H+ + AIR  (cytosol)
   Genes: RHE_RS07590
   KEGG R04208

15. IMP 1,2-hydrolase (decyclizing) (rxn00832_c0), EC 2.1.2.3, 3.5.4.10
   H2O + IMP ⇌ FAICAR  (cytosol)
   Genes: RHE_RS21000
   KEGG R01127

16. Inosine 5'-monophosphate phosphohydrolase (rxn00831_c0), EC 3.1.3.5, 3.1.3.99
   H2O + IMP → Phosphate + Inosine  (cytosol)
   Genes: RHE_RS18170
   KEGG R01126

17. inosine:phosphate alpha-D-ribosyltransferase (rxn01358_c0), EC 2.4.2.1, 2.4.2.15
   Phosphate + Inosine ⇌ HYXN + Ribose 1-phosphate  (cytosol)
   Genes: RHE_RS00975 and RHE_RS04475
   KEGG R01863

18. hypoxanthine:NAD+ oxidoreductase (rxn01297_c0), EC 1.17.1.4
   H2O + NAD + HYXN ⇌ NADH + H+ + XAN  (cytosol)
   Genes: RHE_RS15980 or RHE_RS15975 or RHE_RS15975
   KEGG R01768

19. xanthine:NAD+ oxidoreductase (rxn01522_c0), EC 1.1.1.204, 1.17.1.4
   H2O + NAD + XAN → NADH + H+ + Urate  (cytosol)
   Genes: RHE_RS15980 and RHE_RS15975
   KEGG R02103

20. Xanthosine ribohydrolase (rxn01545_c0), EC 3.2.2.1, 3.2.2.8
   H2O + Xanthosine ⇌ D-Ribose + XAN  (cytosol)
   Genes: RHE_RS17475 and RHE_RS01850 and RHE_RS12705
   KEGG R02143

21. Adenosine ribohydrolase (rxn00927_c0), EC 3.2.2.1, 3.2.2.7, 3.2.2.8
   H2O + Adenosine ⇌ D-Ribose + Adenine  (cytosol)
   Genes: RHE_RS01850 and RHE_RS17475 and RHE_RS12705
   KEGG R01245

22. Inosine ribohydrolase (rxn01299_c0), EC 3.2.2.1, 3.2.2.2, 3.2.2.8
   H2O + Inosine ⇌ D-Ribose + HYXN  (cytosol)
   Genes: RHE_RS17475 and RHE_RS01850 and RHE_RS12705
   KEGG R01770

23. Guanosine ribohydrolase (rxn01226_c0), EC 3.2.2.1, 3.2.2.8
   H2O + Guanosine ⇌ D-Ribose + Guanine  (cytosol)
   Genes: RHE_RS01850 and RHE_RS17475 and RHE_RS12705
   KEGG R01677

24. guanosine:phosphate alpha-D-ribosyltransferase (rxn01548_c0), EC 2.4.2.1, 2.4.2.15
   Phosphate + Guanosine ⇌ Guanine + Ribose 1-phosphate  (cytosol)
   Genes: RHE_RS00975 and RHE_RS04475
   KEGG R02147

25. GMP:diphosphate 5-phospho-alpha-D-ribosyltransferase (rxn00915_c0), EC 2.4.2.22, 2.4.2.7, 2.4.2.8
   PRPP + Guanine → PPi + H+ + GMP  (cytosol)
   Genes: RHE_RS19430 or RHE_RS08970
   KEGG R01229

26. Guanosine 5'-monophosphate phosphohydrolase (rxn00913_c0), EC 3.1.3.5
   H2O + GMP → Phosphate + Guanosine  (cytosol)
   Genes: RHE_RS18170
   KEGG R01227

27. ATP:GMP phosphotransferase (rxn00239_c0), EC 2.7.4.8
   ATP + H+ + GMP ⇌ ADP + GDP  (cytosol)
   Genes: RHE_RS00785 and RHE_RS07390
   KEGG R00332

28. Deoxyguanosine:orthophosphate ribosyltransferase (rxn01446_c0), EC 2.4.2.1, 2.4.2.4
   Phosphate + Deoxyguanosine ⇌ Guanine + deoxyribose-1-phosphate  (cytosol)
   Genes: RHE_RS00975 and RHE_RS04475
   KEGG R01969

29. Guanine aminohydrolase (rxn01225_c0), EC 3.5.4.3
   H2O + H+ + Guanine → NH3 + XAN  (cytosol)
   Genes: RHE_RS23295 and RHE_RS16010
   KEGG R01676

30. XMP:pyrophosphate phosphoribosyltransferase (rxn01544_c0), EC 2.4.2.22, 2.4.2.8
   PRPP + XAN → PPi + H+ + XMP  (cytosol)
   Genes: RHE_RS19430 or RHE_RS08970
   KEGG R02142

31. Xanthosine-5'-phosphate:L-glutamine amido-ligase (AMP-forming) (rxn00917_c0), EC 6.3.5.2
   H2O + ATP + L-Glutamine + XMP → PPi + AMP + L-Glutamate + 3 H+ + GMP  (cytosol)
   Genes: RHE_RS01505
   KEGG R01231

32. Xanthosine 5'-phosphate phosphohydrolase (rxn01961_c0), EC 3.1.3.5
   H2O + XMP → Phosphate + Xanthosine  (cytosol)
   Genes: RHE_RS18170
   KEGG R02719

33. Xanthosine:orthophosphate ribosyltransferase (rxn01649_c0), EC 2.4.2.-, 2.4.2.1
   Phosphate + Xanthosine ⇌ XAN + Ribose 1-phosphate  (cytosol)
   Genes: RHE_RS00975 and RHE_RS04475
   KEGG R02297

34. Adenosine:phosphate alpha-D-ribosyltransferase (rxn01138_c0), EC 2.4.2.1
   Phosphate + Adenosine ⇌ Adenine + Ribose 1-phosphate  (cytosol)
   Genes: RHE_RS00975 and RHE_RS04475
   KEGG R01561

35. AMP:diphosphate phospho-D-ribosyltransferase (rxn00139_c0), EC 2.4.2.7, 2.4.2.8
   PRPP + Adenine → PPi + AMP + H+  (cytosol)
   Genes: RHE_RS31115 and RHE_RS15525
   KEGG R00190

36. Deoxyadenosine:orthophosphate ribosyltransferase (rxn01859_c0), EC 2.4.2.1
   Phosphate + Deoxyadenosine ⇌ Adenine + deoxyribose-1-phosphate  (cytosol)
   Genes: RHE_RS00975 and RHE_RS04475
   KEGG R02557

37. Deoxyinosine:orthophosphate ribosyltransferase (rxn01985_c0), EC 2.4.2.1, 2.4.2.4
   Phosphate + Deoxyinosine ⇌ HYXN + deoxyribose-1-phosphate  (cytosol)
   Genes: RHE_RS00975 and RHE_RS04475
   KEGG R02748

38. IMP:NAD+ oxidoreductase (rxn00834_c0), EC 1.1.1.205
   H2O + NAD + IMP ⇌ NADH + H+ + XMP  (cytosol)
   Genes: RHE_RS04000 and RHE_RS23385 and RHE_RS28975
   KEGG R01130

39. 1-(5-Phospho-D-ribosyl)-5-amino-4-imidazolecarboxylate carboxy-lyase (rxn02938_c0), EC 4.1.1.21
   H+ + 5'-Phosphoribosyl-4-carboxy-5-aminoimidazole → CO2 + AIR  (cytosol)
   Genes: (RHE_RS18055 and RHE_RS18050) or RHE_RS18055 or RHE_RS18050
   KEGG R04209

40. 2'-Deoxyguanosine 5'-monophosphate phosphohydrolase (rxn01445_c0), EC 3.1.3.5
   H2O + dGMP → Phosphate + Deoxyguanosine  (cytosol)
   Genes: RHE_RS18170
   KEGG R01968

41. dGTP triphosphohydrolase (rxn01352_c0), EC 3.1.5.1
   H2O + dGTP ⇌ Deoxyguanosine + Triphosphate  (cytosol)
   Genes: RHE_RS09290
   KEGG R01856

42. rxn04457 (rxn04457_c0)
   5-Hydroxy-2-oxo-4-ureido-2,5-dihydro-1H-imidazole-5-carboxylate → CO2 + (R)-Allantoin  (cytosol)
   KEGG R06605

43. 5-phosphoribosylamine:diphosphate phospho-alpha-D-ribosyltransferase (glutamate-amidating) (rxn00790_c0), EC 2.4.2.14
   H2O + L-Glutamine + PRPP → PPi + L-Glutamate + H+ + 5-Phosphoribosylamine  (cytosol)
   Genes: RHE_RS07290
   KEGG R01072

44. 5-Phospho-D-ribosylamine:glycine ligase (ADP-forming) (rxn02895_c0), EC 6.3.4.13
   ATP + Glycine + 5-Phosphoribosylamine → ADP + Phosphate + H+ + GAR  (cytosol)
   Genes: RHE_RS04460
   KEGG R04144

45. ATP:GDP phosphotransferase (rxn00237_c0), EC 2.7.4.6
   ATP + GDP ⇌ ADP + GTP  (cytosol)
   Genes: RHE_RS07510
   KEGG R00330

46. Adenosine 5'-monophosphate phosphohydrolase (rxn00132_c0), EC 3.1.3.5
   H2O + AMP → Phosphate + Adenosine  (cytosol)
   Genes: RHE_RS18170
   KEGG R00183

47. Adenosine aminohydrolase (rxn01137_c0), EC 3.5.4.4
   H2O + H+ + Adenosine → NH3 + Inosine  (cytosol)
   Genes: RHE_RS01000
   KEGG R01560

48. ATP:(d)GMP phosphotransferase (rxn01509_c0), EC 2.7.4.12, 2.7.4.8
   ATP + H+ + dGMP ⇌ ADP + dGDP  (cytosol)
   Genes: RHE_RS00785 and RHE_RS07390
   KEGG R02090

49. ATP:dGDP phosphotransferase (rxn01353_c0), EC 2.7.4.6
   ATP + dGDP ⇌ ADP + dGTP  (cytosol)
   Genes: RHE_RS07510
   KEGG R01857

50. 1-(5-Phosphoribosyl)-5-amino-4-carboxyimidazole:L-aspartate ligase (ADP-forming) (rxn03147_c0), EC 6.3.2.6
   ATP + L-Aspartate + 5'-Phosphoribosyl-4-carboxy-5-aminoimidazole → ADP + Phosphate + H+ + SAICAR  (cytosol)
   Genes: RHE_RS11645 and RHE_RS17425
   KEGG R04591

51. ATP:IDP phosphotransferase (rxn00515_c0), EC 2.7.4.6
   ATP + IDP ⇌ ADP + ITP  (cytosol)
   Genes: RHE_RS07510
   KEGG R00722

52. ADPribose ribophosphohydrolase (rxn00775_c0), EC 3.6.1.-, 3.6.1.13, 3.6.1.21
   H2O + ADPribose → AMP + 2 H+ + ribose-5-phosphate  (cytosol)
   Genes: RHE_RS07185
   KEGG R01054_C00117xC03736

53. 2'-Deoxyadenosine 5'-diphosphate:oxidized-thioredoxin 2'-oxidoreductase (rxn05231_c0), EC 1.17.4.1
   ADP + trdrd → H2O + dADP + trdox  (cytosol)
   Genes: RHE_RS18995 and RHE_RS19000 and RHE_RS19005
   KEGG R02017

54. ATP:dAMP phosphotransferase (rxn01127_c0), EC 2.7.4.11, 2.7.4.3
   ATP + H+ + dAMP ⇌ ADP + dADP  (cytosol)
   Genes: RHE_RS08680
   KEGG R01547

55. ATP:dADP phosphotransferase (rxn00839_c0), EC 2.7.4.6
   ATP + dADP ⇌ ADP + dATP  (cytosol)
   Genes: RHE_RS07510
   KEGG R01137

56. ATP:sulfate adenylyltransferase (rxn00379_c0), EC 2.7.7.4
   ATP + Sulfate ⇌ PPi + APS  (cytosol)
   Genes: RHE_RS05780 or RHE_RS05775
   KEGG R00529

57. ATP:GTP 3'-diphosphotransferase (rxn00303_c0), EC 2.7.6.5
   ATP + GTP ⇌ AMP + 2 H+ + Guanosine 5'-triphosphate,3'-diphosphate  (cytosol)
   Genes: RHE_RS07075 or RHE_RS30830
   KEGG R00429

58. ATP diphosphate-lyase (cyclizing; 3',5'-cyclic-AMP-forming) (rxn00065_c0), EC 4.6.1.1
   ATP → PPi + H+ + cAMP  (cytosol)
   Genes: (RHE_RS15135 and RHE_RS13795 and RHE_RS18430 and RHE_RS23830 and RHE_RS24270 and RHE_RS14395 and RHE_RS11150 and RHE_RS12750 and RHE_RS24935 and RHE_RS06260 and RHE_RS10940 and RHE_RS06120 and RHE_RS10375 and RHE_RS18335 and RHE_RS07620 and RHE_RS24235 and RHE_RS18440 and RHE_RS24900 and RHE_RS10405 and RHE_RS05345 and RHE_RS13735 and RHE_RS02315 and RHE_RS18990 and RHE_RS18920 and RHE_RS13090) or (RHE_RS15135 and RHE_RS13795 and RHE_RS18430 and RHE_RS23830 and RHE_RS24270 and RHE_RS14395 and RHE_RS11150 and RHE_RS12750 and RHE_RS24935 and RHE_RS06260 and RHE_RS10940 and RHE_RS06120 and RHE_RS10375 and RHE_RS18335 and RHE_RS07620 and RHE_RS24235 and RHE_RS18440 and RHE_RS24900 and RHE_RS10405 and RHE_RS05345 and RHE_RS13735 and RHE_RS02315 and RHE_RS18990 and RHE_RS18920 and RHE_RS13090)
   KEGG R00089

59. Urea amidohydrolase (rxn00101_c0), EC 3.5.1.5
   H2O + 2 H+ + Urea → CO2 + 2 NH3  (cytosol)
   Genes: (RHE_RS16905 and RHE_RS16930 and RHE_RS16920) or (RHE_RS16890 and RHE_RS16880 and RHE_RS16935 and RHE_RS16885)
   KEGG R00131

60. 2',3'-Cyclic AMP 3'-nucleotidohydrolase (rxn02521_c0), EC 3.1.4.16
   H2O + 2',3'-Cyclic AMP → H+ + 3'-AMP  (cytosol)
   Genes: RHE_RS09030
   KEGG R03537

61. 2',3'-Cyclic GMP 3'-nucleotidohydrolase (rxn03483_c0), EC 3.1.4.16
   H2O + 2',3'-Cyclic GMP → H+ + Gp  (cytosol)
   Genes: RHE_RS09030
   KEGG R05135

62. 2'-Deoxyadenosine 5'-monophosphate phosphohydrolase (rxn01507_c0), EC 3.1.3.5
   H2O + dAMP → Phosphate + Deoxyadenosine  (cytosol)
   Genes: RHE_RS18170
   KEGG R02088

63. Deoxyadenosine aminohydrolase (rxn01858_c0), EC 3.5.4.4
   H2O + H+ + Deoxyadenosine → NH3 + Deoxyinosine  (cytosol)
   Genes: RHE_RS01000
   KEGG R02556

64. 2'-Deoxyguanosine 5'-diphosphate:oxidized-thioredoxin 2'-oxidoreductase (rxn05233_c0), EC 1.17.4.1
   GDP + trdrd → H2O + dGDP + trdox  (cytosol)
   Genes: RHE_RS18995 and RHE_RS19000 and RHE_RS19005
   KEGG R02019

Genes: RHE_RS19430, RHE_RS00975, RHE_RS04475, RHE_RS11615, RHE_RS15980, RHE_RS15975, RHE_RS28120, RHE_RS07075, RHE_RS16065, RHE_RS08680, RHE_RS14850, RHE_RS17480, RHE_RS15825, RHE_RS18170, RHE_RS06785, RHE_RS18055, RHE_RS18050, RHE_RS01505, RHE_RS01850, RHE_RS17475, RHE_RS12705, RHE_RS31115, RHE_RS15525, RHE_RS07290, RHE_RS07510, RHE_RS17100, RHE_RS09290, RHE_RS00785, RHE_RS07390, RHE_RS08970, RHE_RS11645, RHE_RS17425, RHE_RS21000, RHE_RS07185, RHE_RS04460, RHE_RS18995, RHE_RS19000, RHE_RS19005, RHE_RS05780, RHE_RS05775, RHE_RS30830, RHE_RS15135, RHE_RS13795, RHE_RS18430, RHE_RS23830, RHE_RS24270, RHE_RS14395, RHE_RS11150, RHE_RS12750, RHE_RS24935, RHE_RS06260, RHE_RS10940, RHE_RS06120, RHE_RS10375, RHE_RS18335, RHE_RS07620, RHE_RS24235, RHE_RS18440, RHE_RS24900, RHE_RS10405, RHE_RS05345, RHE_RS13735, RHE_RS02315, RHE_RS18990, RHE_RS18920, RHE_RS13090, RHE_RS16905, RHE_RS16930, RHE_RS16920, RHE_RS16890, RHE_RS16880, RHE_RS16935, RHE_RS16885, RHE_RS07590, RHE_RS09030, RHE_RS04000, RHE_RS23385, RHE_RS28975, RHE_RS11650, RHE_RS11660, RHE_RS11685, RHE_RS23295, RHE_RS16010, RHE_RS07585, RHE_RS01000